iNovo_vanAB_2022 (GLBRC/iNovo): genome-scale metabolic model of an organism or community that the file does not name
File iNovo_vanAB_2022.xml in the GitHub repository GLBRC/iNovo.

The model has 645 reactions, 602 metabolites and 508 genes. Metabolites by compartment: cytosol 531, periplasm 36, extracellular space 35.
The model file names no subsystems; reactions are grouped by the subsystem or pathway that their identifiers have in BiGG, VMH, KEGG or MetaCyc, so a group may be only a fragment of its pathway.

Subsystems (reactions, genes):
- Transport: 72, 17
- Reactions with no subsystem: 57, 54
- Fatty acid biosynthesis: 38, 13
- Purine metabolism: 35, 33
- Exchange and demand reactions: 33, 0
- Pyrimidine metabolism: 32, 24
- Valine, leucine and isoleucine degradation: 29, 33
- Glycolysis / Gluconeogenesis: 20, 24
- Phenylalanine, tyrosine and tryptophan biosynthesis: 19, 19
- Glycerophospholipid metabolism: 19, 10
- Glycine, serine and threonine metabolism: 18, 20
- Arginine and proline metabolism: 16, 14
- Valine, leucine and isoleucine biosynthesis: 16, 10
- Biotin metabolism: 15, 18
- Pentose phosphate pathway: 12, 12
- Terpenoid backbone biosynthesis: 12, 9
- Nicotinate and nicotinamide metabolism: 11, 11
- Cysteine and methionine metabolism: 11, 14
- Citrate cycle (TCA cycle): 11, 15
- Alanine, aspartate and glutamate metabolism: 10, 16
- Ubiquinone and other terpenoid-quinone biosynthesis: 10, 11
- Amino sugar and nucleotide sugar metabolism: 9, 9
- Riboflavin metabolism: 9, 9
- Lysine biosynthesis: 9, 11
- Benzoate degradation: 9, 15
- Carotenoid biosynthesis: 9, 5
- Porphyrin and chlorophyll metabolism: 8, 10
- Thiamine metabolism: 8, 7
- Histidine metabolism: 8, 10
- Pantothenate and CoA biosynthesis: 7, 8
- Pentose and glucuronate interconversions: 7, 9
- Folate biosynthesis: 7, 5
- Glyoxylate and dicarboxylate metabolism: 6, 10
- Glutathione metabolism: 6, 10
- Galactose metabolism: 5, 7
- Phenylalanine metabolism: 4, 9
- Fructose and mannose metabolism: 4, 5
- One carbon pool by folate: 4, 5
- Starch and sucrose metabolism: 3, 10
- Methane metabolism: 3, 4
- Peptidoglycan biosynthesis: 3, 4
- Vitamin B6 metabolism: 2, 2
- Synthesis and degradation of ketone bodies: 2, 5
- Glycerolipid metabolism: 2, 4
- Sulfur metabolism: 2, 2
- D-Glutamine and D-glutamate metabolism: 2, 3
- Biomass and maintenance functions: 1, 1
- (aminomethyl)phosphonate degradation: 1, 0
- Fatty Acid Degradation: 1, 9
- superpathway of chorismate metabolism: 1, 3
- beta-alanine biosynthesis II: 1, 2
- Toluene degradation: 1, 1
- beta-Alanine metabolism: 1, 1
- superpathway of branched chain amino acid biosynthesis: 1, 1
- Polycyclic aromatic hydrocarbon degradation: 1, 1
- Fluorobenzoate degradation: 1, 1
- Nitrogen metabolism: 1, 2

Biomass reaction biomass: 47.41 water + 47.4426 ATP + 0.00545711 CoA + 0.262681 Diphosphate + 5.5496e-05 FAD + 5.5496e-05 Pyridoxal phosphate + 5.5496e-05 S-Adenosyl-L-methionine + 0.000924934 Adenosine 5'-monophosphate + 4.62467e-05 Acetyl-CoA + 0.347739 L-glutamate + 0.479963 Glycine + 0.710053 Alanine + 0.0611581 GTP + 0.144718 Lysine + 0.289956 L-Aspartate + 5.5496e-05 Glutathione + 0.373767 L-Arginine + 0.0593698 CTP + 0.138991 L-glutamine + 0.237378 Serine + 5.5496e-05 Thiamin diphosphate + 0.13743 L-Methionine + 0.028612 UTP + 0.0546595 Tryptophan + 0.176993 Phenylalanine + 0.104634 Tyrosine + 2.7748e-06 Succinyl-CoA + 0.0619475 L-Cysteine + 0.0027748 alpha-D-Glucose 1-phosphate + 0.47788 L-leucine + 0.00887857 dATP + 0.118169 Histidine + 0.281106 L-Proline + 0.123374 Asparagine + 0.0163726 Phosphatidylcholine + 0.392507 L-valine + 0.271736 Threonine + 0.00887857 dADP + 0.0458767 Hexadecanoic acid + 5.5496e-05 Riboflavin + 0.0165707 dGTP + 0.0388472 Spermidine + 0.0368384 Phosphatidylglycerol + 0.0327452 Phosphatidylethanolamine + 0.251954 L-isoleucine + 0.0462467 5-Methyltetrahydrofolate + 0.0165707 dCTP + 0.00887857 dTTP + 0.0253432 UDP-N-acetylmuramoyl-L-alanyl-D-glutamate + 0.083799 Octadecanoic acid + 5.45711e-05 di-trans,poly-cis-Undecaprenyl diphosphate + 5.5496e-05 Biotinyl-5'-AMP + 0.00102329 Cardiolipin + 6.47454e-05 Zeaxanthin + 0.0458767 Tetradecanoic acid + 5.5496e-05 Ubiquinone-8 + 5.5496e-05 Heme O + 0.00771395 sphingoglycolipid => 47.41 ADP + 47.41 Orthophosphate